One subsystem of 61646.0 (lanl/friendlyNets), a genome-scale metabolic model of Lelliottia amnigena: 12 reactions and 8 genes.
The model file names no subsystems; reactions are grouped by the subsystem or pathway that their identifiers have in BiGG, VMH, KEGG or MetaCyc, so a group may be only a fragment of its pathway.

reaction | equation | compartment | EC | gene rule | PMID
1-Deoxy-D-xylulose-5-phosphate isomeroreductase | 2-C-methyl-D-erythritol4-phosphate + NADP ⇌ NADPH + H+ + 1-deoxy-D-xylulose5-phosphate | cytosol | 1.1.1.267 | QXZ19185.1 | -
CTP: 2-C-Methyl-D-erythritol 4-phosphate cytidylyltransferase | CTP + 2-C-methyl-D-erythritol4-phosphate → PPi + 4--cytidine5-diphospho-2-C-methyl-D-erythritol | cytosol | 2.7.7.60 | QXZ20742.1 | -
ATP:4-(Cytidine 5'-diphospho)-2-C-methyl-D-erythritol 2-phosphotransferase | 4--cytidine5-diphospho-2-C-methyl-D-erythritol + ATP → ADP + H+ + 2-phospho-4--cytidine5-diphospho-2-C-methyl-D-erythritol | cytosol | 2.7.1.148 | QXZ21532.1 | -
2-Phospho-4-(cytidine 5'-diphospho)-2-C-methyl-D-erythritol CMP-lyase (cyclizing) | 2-phospho-4--cytidine5-diphospho-2-C-methyl-D-erythritol ⇌ 2-C-methyl-D-erythritol2-4-cyclodiphosphate + CMP | cytosol | 4.6.1.12 | QXZ20743.1 | -
(E)-4-hydroxy-3-methylbut-2-en-1-yl-diphosphate:oxidized ferredoxinoxidoreductase (hydrating) | 2 H+ + 2-C-methyl-D-erythritol2-4-cyclodiphosphate + 2 Reducedferredoxin → H2O + 1-Hydroxy-2-methyl-2-butenyl 4-diphosphate + 2 Oxidizedferredoxin | cytosol | 1.17.7.1 | - | -
1-hydroxy-2-methyl-2-(E)-butenyl 4-diphosphate reductase (dmpp) | 1-Hydroxy-2-methyl-2-butenyl 4-diphosphate + NADH + H+ → H2O + NAD + DMAPP | cytosol | 1.17.1.2 | QXZ19302.1 | -
Isopentenyl-diphosphate delta3-delta2-isomerase | Isopentenyldiphosphate ⇌ DMAPP | cytosol | 5.3.3.2 | QXZ20652.1 | -
Dimethylallyl-diphosphate:isopentenyl-diphosphate | Isopentenyldiphosphate + DMAPP → Geranyldiphosphate + PPi + H+ | cytosol | 2.5.1.1 | QXZ18993.1 | -
Geranyl-diphosphate:isopentenyl-diphosphate geranyltrans-transferase | Isopentenyldiphosphate + Geranyldiphosphate → PPi + H+ + Farnesyldiphosphate | cytosol | 2.5.1.10 | QXZ18993.1 | -
(2E,6E)-farnesyl-diphosphate:isopentenyl-diphosphate farnesyltranstransferase (adding 5 isopentenyl units) | 5 Isopentenyldiphosphate + Farnesyldiphosphate → 5 PPi + 5 H+ + Farnesylfarnesylgeraniol | cytosol | 2.5.1.90 | QXZ20377.1 | -
isopentenyl-diphosphate:NAD(P)+ oxidoreductase | NADPH + H+ + 1-Hydroxy-2-methyl-2-butenyl 4-diphosphate → H2O + NADP + Isopentenyldiphosphate | cytosol | 1.17.1.2 | QXZ19302.1 | -
(2E,6E)-farnesyl-diphosphate:isopentenyl-diphosphate cistransferase (adding 8 isopentenyl units) | 7 Isopentenyldiphosphate + trans,trans,cis-Geranylgeranyl diphosphate → 7 PPi + 7 H+ + Bactoprenyl diphosphate | cytosol | 2.5.1.31 | - | -

Subsystem: Terpenoid backbone biosynthesis